Transport in an organism or community that the file does not name (part 32 of 103)
Subsystem of modelKMX_galactosidase (edkerk/pcSecYeastSpecies), a genome-scale metabolic model of an organism or community that the file does not name. It holds 21473 reactions and 269 genes.
The model file names no subsystems; reactions are grouped by the subsystem or pathway that their identifiers have in BiGG, VMH, KEGG or MetaCyc, so a group may be only a fragment of its pathway.

reaction | equation | compartment | EC | gene rule | PMID
KLMA_80007_COPII_common_ERGLA_Sec12p_Sar1p_Sec23p_Sec24p_Erv29p COPII formation | KLMA_80007_COP_coated [endoplasmic reticulum] → KLMA 80007 COP coated [cytoplasm] | several | - | - | -
KLMA_80007_COPII_common_ERGLA_Ypt1p_Uso1p_bug1p_Bet3p_Bet5p_Trs20p_Trs23p_Trs31p_Trs33p COPII fusion | H2O [cytoplasm] + GTP [cytoplasm] + KLMA 80007 COP coated [cytoplasm] → H+ [cytoplasm] + phosphate [cytoplasm] + GDP [cytoplasm] + KLMA_80007[Golgi] [Golgi] | several | - | - | -
KLMA_80015_ERNG_FLI_NG_Cwh41p_complex ER Glycan trimming I | 3 H2O[endoplasmic reticulum] + KLMA_80015_G3M9 [endoplasmic reticulum] → 3 D-glucose[endoplasmic reticulum] + KLMA_80015_G2M9 [endoplasmic reticulum] | several | - | - | -
KLMA_80015_ERNG_FLII_NG_Rot2p_complex ER Glycan trimming II | 3 H2O[endoplasmic reticulum] + KLMA_80015_G2M9 [endoplasmic reticulum] → 3 D-glucose[endoplasmic reticulum] + KLMA_80015_G1M9 [endoplasmic reticulum] | several | - | - | -
KLMA_80015_ERNG_FLIII_NG_Rot2p_complex ER Glycan trimming III | 3 H2O[endoplasmic reticulum] + KLMA_80015_G1M9 [endoplasmic reticulum] → 3 D-glucose[endoplasmic reticulum] + KLMA_80015_M9 [endoplasmic reticulum] | several | - | - | -
KLMA_80015_ERNG_FLIV_NG_Mns1p_complex ER demanosylation I | 3 H2O[endoplasmic reticulum] + KLMA_80015_M9 [endoplasmic reticulum] → 3 D-mannose [endoplasmic reticulum] + KLMA_80015_M8 [endoplasmic reticulum] | several | - | - | -
KLMA_80015_M8_COPII_TransM_ERGL1B_sec_Sec12p_Sar1p_Sec23p_Sec24p_Bet1p_Bos1p_complex Pre budding complex forming for soluble proteins | H2O[endoplasmic reticulum] + GTP [endoplasmic reticulum] + KLMA_80015_M8 [endoplasmic reticulum] → H+[endoplasmic reticulum] + GDP [endoplasmic reticulum] + phosphate [endoplasmic reticulum] + KLMA_80015_M8_COP_coated [endoplasmic reticulum] | several | - | - | -
KLMA_80015_M8_COPII_common_ERGLA_Sec12p_Sar1p_Sec23p_Sec24p_Erv29p COPII formation | KLMA_80015_M8_COP_coated [endoplasmic reticulum] → KLMA 80015 M8 COP coated [cytoplasm] | several | - | - | -
KLMA_80015_M8_COPII_common_ERGLA_Ypt1p_Uso1p_bug1p_Bet3p_Bet5p_Trs20p_Trs23p_Trs31p_Trs33p COPII fusion | H2O [cytoplasm] + GTP [cytoplasm] + KLMA 80015 M8 COP coated [cytoplasm] → H+ [cytoplasm] + phosphate [cytoplasm] + GDP [cytoplasm] + KLMA 80015 M8[Golgi] [Golgi] | several | - | - | -
KLMA 80015 M9 ERAD misfold sec Kar2p complex | 15 H2O[endoplasmic reticulum] + 15 ATP [endoplasmic reticulum] + KLMA_80015_M9 [endoplasmic reticulum] → 15 H+[endoplasmic reticulum] + 15 phosphate [endoplasmic reticulum] + 15 ADP [endoplasmic reticulum] + KLMA_80015_M9_misf [endoplasmic reticulum] | several | - | - | -
KLMA_80015_M9_ER demanosylation_s_ERAD3A_sec_Mns1p_complex | 3 H2O[endoplasmic reticulum] + KLMA_80015_M9_misf_G1 [endoplasmic reticulum] → 3 D-mannose [endoplasmic reticulum] + KLMA_80015_M9_misf_G2 [endoplasmic reticulum] | several | - | - | -
KLMA_80015_M9_ERNG_FL_NG_Htm1p_Pdi1P complex ER demanosylation | 3 H2O[endoplasmic reticulum] + KLMA_80015_M9_misf_G2 [endoplasmic reticulum] → 3 D-mannose [endoplasmic reticulum] + KLMA_80015_M9_misf_G3 [endoplasmic reticulum] | several | - | - | -
KLMA 80015 M9 cycle accumulation sec acc kar2p complex | 150 H2O[endoplasmic reticulum] + 150 ATP [endoplasmic reticulum] + KLMA_80015_M9_misf2 [endoplasmic reticulum] → 150 H+[endoplasmic reticulum] + 150 phosphate [endoplasmic reticulum] + 150 ADP [endoplasmic reticulum] + KLMA_80015_M9_misfolding_acc [endoplasmic reticulum] | several | - | - | -
KLMA 80021 ERAD misfold sec Kar2p complex | 20 H2O[endoplasmic reticulum] + 20 ATP [endoplasmic reticulum] + KLMA_80021 [endoplasmic reticulum] → 20 H+[endoplasmic reticulum] + 20 phosphate [endoplasmic reticulum] + 20 ADP [endoplasmic reticulum] + KLMA_80021_misf [endoplasmic reticulum] | several | - | - | -
KLMA_60281_GPI_the luminal part of the protein is attached to a GPI anchor via a phosphoethanolaminethe luminal part of the protein is attached to a GPI anchor via a phosphoethanolamine_GPIR_complex | 6-O-2-O-((2-aminoethyl)phosphoryl)-alpha-D-mannosyl-(1-2)-{alpha-D-mannosyl-2-O-((2-aminoethyl)phosphoryl)-(1-2)-alpha-D-mannosyl-(1-6)-2-O-((2-aminoethyl)phosphoryl)-alpha-D-mannosyl-(1-4)-alpha-D-glucosaminyl}-O-acyl-1-phosphatidyl-1D-myo-inositol [endoplasmic reticulum] + KLMA_60281 [endoplasmic reticulum] → H2O[endoplasmic reticulum] + KLMA_60281_GPI_G1 [endoplasmic reticulum] | several | - | - | -
KLMA_60281_GPI_removes the acyl chain from the inositol_Bst1p | KLMA_60281_GPI_G1 [endoplasmic reticulum] → palmitate [endoplasmic reticulum membrane] + KLMA_60281_GPI_G2 [endoplasmic reticulum] | several | - | - | -
KLMA 80021 cycle accumulation sec acc kar2p complex | 200 H2O[endoplasmic reticulum] + 200 ATP [endoplasmic reticulum] + KLMA_80021_misf2 [endoplasmic reticulum] → 200 H+[endoplasmic reticulum] + 200 phosphate [endoplasmic reticulum] + 200 ADP [endoplasmic reticulum] + KLMA_80021_misfolding_acc [endoplasmic reticulum] | several | - | - | -
KLMA_80021_COPII_TransM_ERGL1B_sec_Sec12p_Sar1p_Sec23p_Sec24p_Bet1p_Bos1p_complex Pre budding complex forming for soluble proteins | H2O[endoplasmic reticulum] + GTP [endoplasmic reticulum] + KLMA_80021 [endoplasmic reticulum] → H+[endoplasmic reticulum] + GDP [endoplasmic reticulum] + phosphate [endoplasmic reticulum] + KLMA_80021_COP_coated [endoplasmic reticulum] | several | - | - | -
KLMA_80021_COPII_common_ERGLA_Sec12p_Sar1p_Sec23p_Sec24p_Erv29p COPII formation | KLMA_80021_COP_coated [endoplasmic reticulum] → KLMA 80021 COP coated [cytoplasm] | several | - | - | -
KLMA_80021_COPII_common_ERGLA_Ypt1p_Uso1p_bug1p_Bet3p_Bet5p_Trs20p_Trs23p_Trs31p_Trs33p COPII fusion | H2O [cytoplasm] + GTP [cytoplasm] + KLMA 80021 COP coated [cytoplasm] → H+ [cytoplasm] + phosphate [cytoplasm] + GDP [cytoplasm] + KLMA_80021[Golgi] [Golgi] | several | - | - | -
KLMA_80037_OG_M1_ERNG_FLI_NG_Cwh41p_complex ER Glycan trimming I | 5 H2O[endoplasmic reticulum] + KLMA_80037_OG_M1_G3M9 [endoplasmic reticulum] → 5 D-glucose[endoplasmic reticulum] + KLMA_80037_OG_M1_G2M9 [endoplasmic reticulum] | several | - | - | -
KLMA_80037_OG_M1_ERNG_FLII_NG_Rot2p_complex ER Glycan trimming II | 5 H2O[endoplasmic reticulum] + KLMA_80037_OG_M1_G2M9 [endoplasmic reticulum] → 5 D-glucose[endoplasmic reticulum] + KLMA_80037_OG_M1_G1M9 [endoplasmic reticulum] | several | - | - | -
KLMA_80037_OG_M1_ERNG_FLIII_NG_Rot2p_complex ER Glycan trimming III | 5 H2O[endoplasmic reticulum] + KLMA_80037_OG_M1_G1M9 [endoplasmic reticulum] → 5 D-glucose[endoplasmic reticulum] + KLMA_80037_OG_M1_M9 [endoplasmic reticulum] | several | - | - | -
KLMA_80037_OG_M1_ERNG_FLIV_NG_Mns1p_complex ER demanosylation I | 5 H2O[endoplasmic reticulum] + KLMA_80037_OG_M1_M9 [endoplasmic reticulum] → 5 D-mannose [endoplasmic reticulum] + KLMA_80037_OG_M1_M8 [endoplasmic reticulum] | several | - | - | -
KLMA_80037_OG_M1_M8_COPII_TransM_ERGL1B_sec_Sec12p_Sar1p_Sec23p_Sec24p_Bet1p_Bos1p_complex Pre budding complex forming for soluble proteins | H2O[endoplasmic reticulum] + GTP [endoplasmic reticulum] + KLMA_80037_OG_M1_M8 [endoplasmic reticulum] → H+[endoplasmic reticulum] + GDP [endoplasmic reticulum] + phosphate [endoplasmic reticulum] + KLMA_80037_OG_M1_M8_COP_coated [endoplasmic reticulum] | several | - | - | -
KLMA_80037_OG_M1_M8_COPII_common_ERGLA_Sec12p_Sar1p_Sec23p_Sec24p_Erv29p COPII formation | KLMA_80037_OG_M1_M8_COP_coated [endoplasmic reticulum] → KLMA 80037 OG M1 M8 COP coated [cytoplasm] | several | - | - | -
KLMA_80037_OG_M1_M8_COPII_common_ERGLA_Ypt1p_Uso1p_bug1p_Bet3p_Bet5p_Trs20p_Trs23p_Trs31p_Trs33p COPII fusion | H2O [cytoplasm] + GTP [cytoplasm] + KLMA 80037 OG M1 M8 COP coated [cytoplasm] → H+ [cytoplasm] + phosphate [cytoplasm] + GDP [cytoplasm] + KLMA 80037 OG M1 M8[Golgi] [Golgi] | several | - | - | -
KLMA 80037 OG M1 M9 ERAD misfold sec Kar2p complex | 14 H2O[endoplasmic reticulum] + 14 ATP [endoplasmic reticulum] + KLMA_80037_OG_M1_M9 [endoplasmic reticulum] → 14 H+[endoplasmic reticulum] + 14 phosphate [endoplasmic reticulum] + 14 ADP [endoplasmic reticulum] + KLMA_80037_OG_M1_M9_misf [endoplasmic reticulum] | several | - | - | -
KLMA_80037_OG_M1_M9_ER demanosylation_s_ERAD3A_sec_Mns1p_complex | 5 H2O[endoplasmic reticulum] + KLMA_80037_OG_M1_M9_misf_G1 [endoplasmic reticulum] → 5 D-mannose [endoplasmic reticulum] + KLMA_80037_OG_M1_M9_misf_G2 [endoplasmic reticulum] | several | - | - | -
KLMA_80037_OG_M1_M9_ERNG_FL_NG_Htm1p_Pdi1P complex ER demanosylation | 5 H2O[endoplasmic reticulum] + KLMA_80037_OG_M1_M9_misf_G2 [endoplasmic reticulum] → 5 D-mannose [endoplasmic reticulum] + KLMA_80037_OG_M1_M9_misf_G3 [endoplasmic reticulum] | several | - | - | -
KLMA 80037 OG M1 M9 cycle accumulation sec acc kar2p complex | 140 H2O[endoplasmic reticulum] + 140 ATP [endoplasmic reticulum] + KLMA_80037_OG_M1_M9_misf2 [endoplasmic reticulum] → 140 H+[endoplasmic reticulum] + 140 phosphate [endoplasmic reticulum] + 140 ADP [endoplasmic reticulum] + KLMA_80037_OG_M1_M9_misfolding_acc [endoplasmic reticulum] | several | - | - | -
KLMA 80045 ERAD misfold sec Kar2p complex | 7 H2O[endoplasmic reticulum] + 7 ATP [endoplasmic reticulum] + KLMA_80045 [endoplasmic reticulum] → 7 H+[endoplasmic reticulum] + 7 phosphate [endoplasmic reticulum] + 7 ADP [endoplasmic reticulum] + KLMA_80045_misf [endoplasmic reticulum] | several | - | - | -
KLMA 80045 cycle accumulation sec acc kar2p complex | 70 H2O[endoplasmic reticulum] + 70 ATP [endoplasmic reticulum] + KLMA_80045_misf2 [endoplasmic reticulum] → 70 H+[endoplasmic reticulum] + 70 phosphate [endoplasmic reticulum] + 70 ADP [endoplasmic reticulum] + KLMA_80045_misfolding_acc [endoplasmic reticulum] | several | - | - | -
KLMA_80045_s_COPII_normal_ERGL1A_sec_Sec12p_Sar1p_Sec23p_Sec24p_Erv29p_Bet1p_Bos1p_complex Pre budding complex forming for soluble proteins | H2O[endoplasmic reticulum] + GTP [endoplasmic reticulum] + KLMA_80045 [endoplasmic reticulum] → H+[endoplasmic reticulum] + GDP [endoplasmic reticulum] + phosphate [endoplasmic reticulum] + KLMA_80045_COP_coated [endoplasmic reticulum] | several | - | - | -
KLMA_80045_COPII_common_ERGLA_Sec12p_Sar1p_Sec23p_Sec24p_Erv29p COPII formation | KLMA_80045_COP_coated [endoplasmic reticulum] → KLMA 80045 COP coated [cytoplasm] | several | - | - | -
KLMA_80045_COPII_common_ERGLA_Ypt1p_Uso1p_bug1p_Bet3p_Bet5p_Trs20p_Trs23p_Trs31p_Trs33p COPII fusion | H2O [cytoplasm] + GTP [cytoplasm] + KLMA 80045 COP coated [cytoplasm] → H+ [cytoplasm] + phosphate [cytoplasm] + GDP [cytoplasm] + KLMA_80045[Golgi] [Golgi] | several | - | - | -
KLMA_80049_ERNG_FLI_NG_Cwh41p_complex ER Glycan trimming I | 3 H2O[endoplasmic reticulum] + KLMA_80049_G3M9 [endoplasmic reticulum] → 3 D-glucose[endoplasmic reticulum] + KLMA_80049_G2M9 [endoplasmic reticulum] | several | - | - | -
KLMA_80049_ERNG_FLII_NG_Rot2p_complex ER Glycan trimming II | 3 H2O[endoplasmic reticulum] + KLMA_80049_G2M9 [endoplasmic reticulum] → 3 D-glucose[endoplasmic reticulum] + KLMA_80049_G1M9 [endoplasmic reticulum] | several | - | - | -
KLMA_80049_ERNG_FLIII_NG_Rot2p_complex ER Glycan trimming III | 3 H2O[endoplasmic reticulum] + KLMA_80049_G1M9 [endoplasmic reticulum] → 3 D-glucose[endoplasmic reticulum] + KLMA_80049_M9 [endoplasmic reticulum] | several | - | - | -
KLMA_80049_ERNG_FLIV_NG_Mns1p_complex ER demanosylation I | 3 H2O[endoplasmic reticulum] + KLMA_80049_M9 [endoplasmic reticulum] → 3 D-mannose [endoplasmic reticulum] + KLMA_80049_M8 [endoplasmic reticulum] | several | - | - | -
KLMA_80049_M8_COPII_TransM_ERGL1B_sec_Sec12p_Sar1p_Sec23p_Sec24p_Bet1p_Bos1p_complex Pre budding complex forming for soluble proteins | H2O[endoplasmic reticulum] + GTP [endoplasmic reticulum] + KLMA_80049_M8 [endoplasmic reticulum] → H+[endoplasmic reticulum] + GDP [endoplasmic reticulum] + phosphate [endoplasmic reticulum] + KLMA_80049_M8_COP_coated [endoplasmic reticulum] | several | - | - | -
KLMA_80049_M8_COPII_common_ERGLA_Sec12p_Sar1p_Sec23p_Sec24p_Erv29p COPII formation | KLMA_80049_M8_COP_coated [endoplasmic reticulum] → KLMA 80049 M8 COP coated [cytoplasm] | several | - | - | -
KLMA_80049_M8_COPII_common_ERGLA_Ypt1p_Uso1p_bug1p_Bet3p_Bet5p_Trs20p_Trs23p_Trs31p_Trs33p COPII fusion | H2O [cytoplasm] + GTP [cytoplasm] + KLMA 80049 M8 COP coated [cytoplasm] → H+ [cytoplasm] + phosphate [cytoplasm] + GDP [cytoplasm] + KLMA 80049 M8[Golgi] [Golgi] | several | - | - | -
KLMA 80049 M9 ERAD misfold sec Kar2p complex | 13 H2O[endoplasmic reticulum] + 13 ATP [endoplasmic reticulum] + KLMA_80049_M9 [endoplasmic reticulum] → 13 H+[endoplasmic reticulum] + 13 phosphate [endoplasmic reticulum] + 13 ADP [endoplasmic reticulum] + KLMA_80049_M9_misf [endoplasmic reticulum] | several | - | - | -
KLMA_80049_M9_ER demanosylation_s_ERAD3A_sec_Mns1p_complex | 3 H2O[endoplasmic reticulum] + KLMA_80049_M9_misf_G1 [endoplasmic reticulum] → 3 D-mannose [endoplasmic reticulum] + KLMA_80049_M9_misf_G2 [endoplasmic reticulum] | several | - | - | -
KLMA_80049_M9_ERNG_FL_NG_Htm1p_Pdi1P complex ER demanosylation | 3 H2O[endoplasmic reticulum] + KLMA_80049_M9_misf_G2 [endoplasmic reticulum] → 3 D-mannose [endoplasmic reticulum] + KLMA_80049_M9_misf_G3 [endoplasmic reticulum] | several | - | - | -
KLMA 80049 M9 cycle accumulation sec acc kar2p complex | 130 H2O[endoplasmic reticulum] + 130 ATP [endoplasmic reticulum] + KLMA_80049_M9_misf2 [endoplasmic reticulum] → 130 H+[endoplasmic reticulum] + 130 phosphate [endoplasmic reticulum] + 130 ADP [endoplasmic reticulum] + KLMA_80049_M9_misfolding_acc [endoplasmic reticulum] | several | - | - | -
KLMA 80054 ERAD misfold sec Kar2p complex | 14 H2O[endoplasmic reticulum] + 14 ATP [endoplasmic reticulum] + KLMA_80054 [endoplasmic reticulum] → 14 H+[endoplasmic reticulum] + 14 phosphate [endoplasmic reticulum] + 14 ADP [endoplasmic reticulum] + KLMA_80054_misf [endoplasmic reticulum] | several | - | - | -
KLMA 80054 cycle accumulation sec acc kar2p complex | 140 H2O[endoplasmic reticulum] + 140 ATP [endoplasmic reticulum] + KLMA_80054_misf2 [endoplasmic reticulum] → 140 H+[endoplasmic reticulum] + 140 phosphate [endoplasmic reticulum] + 140 ADP [endoplasmic reticulum] + KLMA_80054_misfolding_acc [endoplasmic reticulum] | several | - | - | -
KLMA_80054_COPII_TransM_ERGL1B_sec_Sec12p_Sar1p_Sec23p_Sec24p_Bet1p_Bos1p_complex Pre budding complex forming for soluble proteins | H2O[endoplasmic reticulum] + GTP [endoplasmic reticulum] + KLMA_80054 [endoplasmic reticulum] → H+[endoplasmic reticulum] + GDP [endoplasmic reticulum] + phosphate [endoplasmic reticulum] + KLMA_80054_COP_coated [endoplasmic reticulum] | several | - | - | -
KLMA_80054_COPII_common_ERGLA_Sec12p_Sar1p_Sec23p_Sec24p_Erv29p COPII formation | KLMA_80054_COP_coated [endoplasmic reticulum] → KLMA 80054 COP coated [cytoplasm] | several | - | - | -
KLMA_80054_COPII_common_ERGLA_Ypt1p_Uso1p_bug1p_Bet3p_Bet5p_Trs20p_Trs23p_Trs31p_Trs33p COPII fusion | H2O [cytoplasm] + GTP [cytoplasm] + KLMA 80054 COP coated [cytoplasm] → H+ [cytoplasm] + phosphate [cytoplasm] + GDP [cytoplasm] + KLMA_80054[Golgi] [Golgi] | several | - | - | -
KLMA_80062_ERNG_FLI_NG_Cwh41p_complex ER Glycan trimming I | H2O[endoplasmic reticulum] + KLMA_80062_G3M9 [endoplasmic reticulum] → D-glucose[endoplasmic reticulum] + KLMA_80062_G2M9 [endoplasmic reticulum] | several | - | - | -
KLMA_80062_ERNG_FLII_NG_Rot2p_complex ER Glycan trimming II | H2O[endoplasmic reticulum] + KLMA_80062_G2M9 [endoplasmic reticulum] → D-glucose[endoplasmic reticulum] + KLMA_80062_G1M9 [endoplasmic reticulum] | several | - | - | -
KLMA_80062_ERNG_FLIII_NG_Rot2p_complex ER Glycan trimming III | H2O[endoplasmic reticulum] + KLMA_80062_G1M9 [endoplasmic reticulum] → D-glucose[endoplasmic reticulum] + KLMA_80062_M9 [endoplasmic reticulum] | several | - | - | -
KLMA_80062_ERNG_FLIV_NG_Mns1p_complex ER demanosylation I | H2O[endoplasmic reticulum] + KLMA_80062_M9 [endoplasmic reticulum] → D-mannose [endoplasmic reticulum] + KLMA_80062_M8 [endoplasmic reticulum] | several | - | - | -
KLMA_80062_M8_COPII_TransM_ERGL1B_sec_Sec12p_Sar1p_Sec23p_Sec24p_Bet1p_Bos1p_complex Pre budding complex forming for soluble proteins | H2O[endoplasmic reticulum] + GTP [endoplasmic reticulum] + KLMA_80062_M8 [endoplasmic reticulum] → H+[endoplasmic reticulum] + GDP [endoplasmic reticulum] + phosphate [endoplasmic reticulum] + KLMA_80062_M8_COP_coated [endoplasmic reticulum] | several | - | - | -
KLMA_80062_M8_COPII_common_ERGLA_Sec12p_Sar1p_Sec23p_Sec24p_Erv29p COPII formation | KLMA_80062_M8_COP_coated [endoplasmic reticulum] → KLMA 80062 M8 COP coated [cytoplasm] | several | - | - | -
KLMA_80062_M8_COPII_common_ERGLA_Ypt1p_Uso1p_bug1p_Bet3p_Bet5p_Trs20p_Trs23p_Trs31p_Trs33p COPII fusion | H2O [cytoplasm] + GTP [cytoplasm] + KLMA 80062 M8 COP coated [cytoplasm] → H+ [cytoplasm] + phosphate [cytoplasm] + GDP [cytoplasm] + KLMA 80062 M8[Golgi] [Golgi] | several | - | - | -
KLMA 80062 M9 ERAD misfold sec Kar2p complex | 19 H2O[endoplasmic reticulum] + 19 ATP [endoplasmic reticulum] + KLMA_80062_M9 [endoplasmic reticulum] → 19 H+[endoplasmic reticulum] + 19 phosphate [endoplasmic reticulum] + 19 ADP [endoplasmic reticulum] + KLMA_80062_M9_misf [endoplasmic reticulum] | several | - | - | -
KLMA_80062_M9_ER demanosylation_s_ERAD3A_sec_Mns1p_complex | H2O[endoplasmic reticulum] + KLMA_80062_M9_misf_G1 [endoplasmic reticulum] → D-mannose [endoplasmic reticulum] + KLMA_80062_M9_misf_G2 [endoplasmic reticulum] | several | - | - | -
KLMA_80062_M9_ERNG_FL_NG_Htm1p_Pdi1P complex ER demanosylation | H2O[endoplasmic reticulum] + KLMA_80062_M9_misf_G2 [endoplasmic reticulum] → D-mannose [endoplasmic reticulum] + KLMA_80062_M9_misf_G3 [endoplasmic reticulum] | several | - | - | -
KLMA 80062 M9 cycle accumulation sec acc kar2p complex | 190 H2O[endoplasmic reticulum] + 190 ATP [endoplasmic reticulum] + KLMA_80062_M9_misf2 [endoplasmic reticulum] → 190 H+[endoplasmic reticulum] + 190 phosphate [endoplasmic reticulum] + 190 ADP [endoplasmic reticulum] + KLMA_80062_M9_misfolding_acc [endoplasmic reticulum] | several | - | - | -
KLMA 80063 OG M1 ERAD misfold sec Kar2p complex | 14 H2O[endoplasmic reticulum] + 14 ATP [endoplasmic reticulum] + KLMA_80063_OG_M1 [endoplasmic reticulum] → 14 H+[endoplasmic reticulum] + 14 phosphate [endoplasmic reticulum] + 14 ADP [endoplasmic reticulum] + KLMA_80063_OG_M1_misf [endoplasmic reticulum] | several | - | - | -
KLMA 80063 OG M1 cycle accumulation sec acc kar2p complex | 140 H2O[endoplasmic reticulum] + 140 ATP [endoplasmic reticulum] + KLMA_80063_OG_M1_misf2 [endoplasmic reticulum] → 140 H+[endoplasmic reticulum] + 140 phosphate [endoplasmic reticulum] + 140 ADP [endoplasmic reticulum] + KLMA_80063_OG_M1_misfolding_acc [endoplasmic reticulum] | several | - | - | -
KLMA_80063_OG_M1_COPII_TransM_ERGL1B_sec_Sec12p_Sar1p_Sec23p_Sec24p_Bet1p_Bos1p_complex Pre budding complex forming for soluble proteins | H2O[endoplasmic reticulum] + GTP [endoplasmic reticulum] + KLMA_80063_OG_M1 [endoplasmic reticulum] → H+[endoplasmic reticulum] + GDP [endoplasmic reticulum] + phosphate [endoplasmic reticulum] + KLMA_80063_OG_M1_COP_coated [endoplasmic reticulum] | several | - | - | -
KLMA_80063_OG_M1_COPII_common_ERGLA_Sec12p_Sar1p_Sec23p_Sec24p_Erv29p COPII formation | KLMA_80063_OG_M1_COP_coated [endoplasmic reticulum] → KLMA 80063 OG M1 COP coated [cytoplasm] | several | - | - | -
KLMA_80063_OG_M1_COPII_common_ERGLA_Ypt1p_Uso1p_bug1p_Bet3p_Bet5p_Trs20p_Trs23p_Trs31p_Trs33p COPII fusion | H2O [cytoplasm] + GTP [cytoplasm] + KLMA 80063 OG M1 COP coated [cytoplasm] → H+ [cytoplasm] + phosphate [cytoplasm] + GDP [cytoplasm] + KLMA 80063 OG M1[Golgi] [Golgi] | several | - | - | -
KLMA_80064_ERNG_FLI_NG_Cwh41p_complex ER Glycan trimming I | H2O[endoplasmic reticulum] + KLMA_80064_G3M9 [endoplasmic reticulum] → D-glucose[endoplasmic reticulum] + KLMA_80064_G2M9 [endoplasmic reticulum] | several | - | - | -
KLMA_80064_ERNG_FLII_NG_Rot2p_complex ER Glycan trimming II | H2O[endoplasmic reticulum] + KLMA_80064_G2M9 [endoplasmic reticulum] → D-glucose[endoplasmic reticulum] + KLMA_80064_G1M9 [endoplasmic reticulum] | several | - | - | -
KLMA_80064_ERNG_FLIII_NG_Rot2p_complex ER Glycan trimming III | H2O[endoplasmic reticulum] + KLMA_80064_G1M9 [endoplasmic reticulum] → D-glucose[endoplasmic reticulum] + KLMA_80064_M9 [endoplasmic reticulum] | several | - | - | -
KLMA_80064_ERNG_FLIV_NG_Mns1p_complex ER demanosylation I | H2O[endoplasmic reticulum] + KLMA_80064_M9 [endoplasmic reticulum] → D-mannose [endoplasmic reticulum] + KLMA_80064_M8 [endoplasmic reticulum] | several | - | - | -
KLMA_80064_M8_COPII_TransM_ERGL1B_sec_Sec12p_Sar1p_Sec23p_Sec24p_Bet1p_Bos1p_complex Pre budding complex forming for soluble proteins | H2O[endoplasmic reticulum] + GTP [endoplasmic reticulum] + KLMA_80064_M8 [endoplasmic reticulum] → H+[endoplasmic reticulum] + GDP [endoplasmic reticulum] + phosphate [endoplasmic reticulum] + KLMA_80064_M8_COP_coated [endoplasmic reticulum] | several | - | - | -
KLMA_80064_M8_COPII_common_ERGLA_Sec12p_Sar1p_Sec23p_Sec24p_Erv29p COPII formation | KLMA_80064_M8_COP_coated [endoplasmic reticulum] → KLMA 80064 M8 COP coated [cytoplasm] | several | - | - | -
KLMA_80064_M8_COPII_common_ERGLA_Ypt1p_Uso1p_bug1p_Bet3p_Bet5p_Trs20p_Trs23p_Trs31p_Trs33p COPII fusion | H2O [cytoplasm] + GTP [cytoplasm] + KLMA 80064 M8 COP coated [cytoplasm] → H+ [cytoplasm] + phosphate [cytoplasm] + GDP [cytoplasm] + KLMA 80064 M8[Golgi] [Golgi] | several | - | - | -
KLMA 80064 M9 ERAD misfold sec Kar2p complex | 19 H2O[endoplasmic reticulum] + 19 ATP [endoplasmic reticulum] + KLMA_80064_M9 [endoplasmic reticulum] → 19 H+[endoplasmic reticulum] + 19 phosphate [endoplasmic reticulum] + 19 ADP [endoplasmic reticulum] + KLMA_80064_M9_misf [endoplasmic reticulum] | several | - | - | -
KLMA_80064_M9_ER demanosylation_s_ERAD3A_sec_Mns1p_complex | H2O[endoplasmic reticulum] + KLMA_80064_M9_misf_G1 [endoplasmic reticulum] → D-mannose [endoplasmic reticulum] + KLMA_80064_M9_misf_G2 [endoplasmic reticulum] | several | - | - | -
KLMA_80064_M9_ERNG_FL_NG_Htm1p_Pdi1P complex ER demanosylation | H2O[endoplasmic reticulum] + KLMA_80064_M9_misf_G2 [endoplasmic reticulum] → D-mannose [endoplasmic reticulum] + KLMA_80064_M9_misf_G3 [endoplasmic reticulum] | several | - | - | -
KLMA 80064 M9 cycle accumulation sec acc kar2p complex | 190 H2O[endoplasmic reticulum] + 190 ATP [endoplasmic reticulum] + KLMA_80064_M9_misf2 [endoplasmic reticulum] → 190 H+[endoplasmic reticulum] + 190 phosphate [endoplasmic reticulum] + 190 ADP [endoplasmic reticulum] + KLMA_80064_M9_misfolding_acc [endoplasmic reticulum] | several | - | - | -
KLMA 80068 ERAD misfold sec Kar2p complex | 8 H2O[endoplasmic reticulum] + 8 ATP [endoplasmic reticulum] + KLMA_80068 [endoplasmic reticulum] → 8 H+[endoplasmic reticulum] + 8 phosphate [endoplasmic reticulum] + 8 ADP [endoplasmic reticulum] + KLMA_80068_misf [endoplasmic reticulum] | several | - | - | -
KLMA 80068 cycle accumulation sec acc kar2p complex | 80 H2O[endoplasmic reticulum] + 80 ATP [endoplasmic reticulum] + KLMA_80068_misf2 [endoplasmic reticulum] → 80 H+[endoplasmic reticulum] + 80 phosphate [endoplasmic reticulum] + 80 ADP [endoplasmic reticulum] + KLMA_80068_misfolding_acc [endoplasmic reticulum] | several | - | - | -
KLMA_60419_GPI_the luminal part of the protein is attached to a GPI anchor via a phosphoethanolaminethe luminal part of the protein is attached to a GPI anchor via a phosphoethanolamine_GPIR_complex | 6-O-2-O-((2-aminoethyl)phosphoryl)-alpha-D-mannosyl-(1-2)-{alpha-D-mannosyl-2-O-((2-aminoethyl)phosphoryl)-(1-2)-alpha-D-mannosyl-(1-6)-2-O-((2-aminoethyl)phosphoryl)-alpha-D-mannosyl-(1-4)-alpha-D-glucosaminyl}-O-acyl-1-phosphatidyl-1D-myo-inositol [endoplasmic reticulum] + KLMA_60419 [endoplasmic reticulum] → H2O[endoplasmic reticulum] + KLMA_60419_GPI_G1 [endoplasmic reticulum] | several | - | - | -
KLMA_60419_GPI_removes the acyl chain from the inositol_Bst1p | KLMA_60419_GPI_G1 [endoplasmic reticulum] → palmitate [endoplasmic reticulum membrane] + KLMA_60419_GPI_G2 [endoplasmic reticulum] | several | - | - | -
KLMA_80068_COPII_TransM_ERGL1B_sec_Sec12p_Sar1p_Sec23p_Sec24p_Bet1p_Bos1p_complex Pre budding complex forming for soluble proteins | H2O[endoplasmic reticulum] + GTP [endoplasmic reticulum] + KLMA_80068 [endoplasmic reticulum] → H+[endoplasmic reticulum] + GDP [endoplasmic reticulum] + phosphate [endoplasmic reticulum] + KLMA_80068_COP_coated [endoplasmic reticulum] | several | - | - | -
KLMA_80068_COPII_common_ERGLA_Sec12p_Sar1p_Sec23p_Sec24p_Erv29p COPII formation | KLMA_80068_COP_coated [endoplasmic reticulum] → KLMA 80068 COP coated [cytoplasm] | several | - | - | -
KLMA_80068_COPII_common_ERGLA_Ypt1p_Uso1p_bug1p_Bet3p_Bet5p_Trs20p_Trs23p_Trs31p_Trs33p COPII fusion | H2O [cytoplasm] + GTP [cytoplasm] + KLMA 80068 COP coated [cytoplasm] → H+ [cytoplasm] + phosphate [cytoplasm] + GDP [cytoplasm] + KLMA_80068[Golgi] [Golgi] | several | - | - | -
KLMA_80071_OG_M1_ERNG_FLI_NG_Cwh41p_complex ER Glycan trimming I | 5 H2O[endoplasmic reticulum] + KLMA_80071_OG_M1_G3M9 [endoplasmic reticulum] → 5 D-glucose[endoplasmic reticulum] + KLMA_80071_OG_M1_G2M9 [endoplasmic reticulum] | several | - | - | -
KLMA_80071_OG_M1_ERNG_FLII_NG_Rot2p_complex ER Glycan trimming II | 5 H2O[endoplasmic reticulum] + KLMA_80071_OG_M1_G2M9 [endoplasmic reticulum] → 5 D-glucose[endoplasmic reticulum] + KLMA_80071_OG_M1_G1M9 [endoplasmic reticulum] | several | - | - | -
KLMA_80071_OG_M1_ERNG_FLIII_NG_Rot2p_complex ER Glycan trimming III | 5 H2O[endoplasmic reticulum] + KLMA_80071_OG_M1_G1M9 [endoplasmic reticulum] → 5 D-glucose[endoplasmic reticulum] + KLMA_80071_OG_M1_M9 [endoplasmic reticulum] | several | - | - | -
KLMA_80071_OG_M1_ERNG_FLIV_NG_Mns1p_complex ER demanosylation I | 5 H2O[endoplasmic reticulum] + KLMA_80071_OG_M1_M9 [endoplasmic reticulum] → 5 D-mannose [endoplasmic reticulum] + KLMA_80071_OG_M1_M8 [endoplasmic reticulum] | several | - | - | -
KLMA_80071_OG_M1_M8_COPII_TransM_ERGL1B_sec_Sec12p_Sar1p_Sec23p_Sec24p_Bet1p_Bos1p_complex Pre budding complex forming for soluble proteins | H2O[endoplasmic reticulum] + GTP [endoplasmic reticulum] + KLMA_80071_OG_M1_M8 [endoplasmic reticulum] → H+[endoplasmic reticulum] + GDP [endoplasmic reticulum] + phosphate [endoplasmic reticulum] + KLMA_80071_OG_M1_M8_COP_coated [endoplasmic reticulum] | several | - | - | -
KLMA_80071_OG_M1_M8_COPII_common_ERGLA_Sec12p_Sar1p_Sec23p_Sec24p_Erv29p COPII formation | KLMA_80071_OG_M1_M8_COP_coated [endoplasmic reticulum] → KLMA 80071 OG M1 M8 COP coated [cytoplasm] | several | - | - | -
KLMA_80071_OG_M1_M8_COPII_common_ERGLA_Ypt1p_Uso1p_bug1p_Bet3p_Bet5p_Trs20p_Trs23p_Trs31p_Trs33p COPII fusion | H2O [cytoplasm] + GTP [cytoplasm] + KLMA 80071 OG M1 M8 COP coated [cytoplasm] → H+ [cytoplasm] + phosphate [cytoplasm] + GDP [cytoplasm] + KLMA 80071 OG M1 M8[Golgi] [Golgi] | several | - | - | -
KLMA 80071 OG M1 M9 ERAD misfold sec Kar2p complex | 15 H2O[endoplasmic reticulum] + 15 ATP [endoplasmic reticulum] + KLMA_80071_OG_M1_M9 [endoplasmic reticulum] → 15 H+[endoplasmic reticulum] + 15 phosphate [endoplasmic reticulum] + 15 ADP [endoplasmic reticulum] + KLMA_80071_OG_M1_M9_misf [endoplasmic reticulum] | several | - | - | -
KLMA_80071_OG_M1_M9_ER demanosylation_s_ERAD3A_sec_Mns1p_complex | 5 H2O[endoplasmic reticulum] + KLMA_80071_OG_M1_M9_misf_G1 [endoplasmic reticulum] → 5 D-mannose [endoplasmic reticulum] + KLMA_80071_OG_M1_M9_misf_G2 [endoplasmic reticulum] | several | - | - | -
KLMA_80071_OG_M1_M9_ERNG_FL_NG_Htm1p_Pdi1P complex ER demanosylation | 5 H2O[endoplasmic reticulum] + KLMA_80071_OG_M1_M9_misf_G2 [endoplasmic reticulum] → 5 D-mannose [endoplasmic reticulum] + KLMA_80071_OG_M1_M9_misf_G3 [endoplasmic reticulum] | several | - | - | -
KLMA 80071 OG M1 M9 cycle accumulation sec acc kar2p complex | 150 H2O[endoplasmic reticulum] + 150 ATP [endoplasmic reticulum] + KLMA_80071_OG_M1_M9_misf2 [endoplasmic reticulum] → 150 H+[endoplasmic reticulum] + 150 phosphate [endoplasmic reticulum] + 150 ADP [endoplasmic reticulum] + KLMA_80071_OG_M1_M9_misfolding_acc [endoplasmic reticulum] | several | - | - | -
KLMA_80074_ERNG_FLI_NG_Cwh41p_complex ER Glycan trimming I | 3 H2O[endoplasmic reticulum] + KLMA_80074_G3M9 [endoplasmic reticulum] → 3 D-glucose[endoplasmic reticulum] + KLMA_80074_G2M9 [endoplasmic reticulum] | several | - | - | -
KLMA_80074_ERNG_FLII_NG_Rot2p_complex ER Glycan trimming II | 3 H2O[endoplasmic reticulum] + KLMA_80074_G2M9 [endoplasmic reticulum] → 3 D-glucose[endoplasmic reticulum] + KLMA_80074_G1M9 [endoplasmic reticulum] | several | - | - | -
KLMA_80074_ERNG_FLIII_NG_Rot2p_complex ER Glycan trimming III | 3 H2O[endoplasmic reticulum] + KLMA_80074_G1M9 [endoplasmic reticulum] → 3 D-glucose[endoplasmic reticulum] + KLMA_80074_M9 [endoplasmic reticulum] | several | - | - | -
KLMA_80074_ERNG_FLIV_NG_Mns1p_complex ER demanosylation I | 3 H2O[endoplasmic reticulum] + KLMA_80074_M9 [endoplasmic reticulum] → 3 D-mannose [endoplasmic reticulum] + KLMA_80074_M8 [endoplasmic reticulum] | several | - | - | -
KLMA_80074_M8_COPII_TransM_ERGL1B_sec_Sec12p_Sar1p_Sec23p_Sec24p_Bet1p_Bos1p_complex Pre budding complex forming for soluble proteins | H2O[endoplasmic reticulum] + GTP [endoplasmic reticulum] + KLMA_80074_M8 [endoplasmic reticulum] → H+[endoplasmic reticulum] + GDP [endoplasmic reticulum] + phosphate [endoplasmic reticulum] + KLMA_80074_M8_COP_coated [endoplasmic reticulum] | several | - | - | -
KLMA_80074_M8_COPII_common_ERGLA_Sec12p_Sar1p_Sec23p_Sec24p_Erv29p COPII formation | KLMA_80074_M8_COP_coated [endoplasmic reticulum] → KLMA 80074 M8 COP coated [cytoplasm] | several | - | - | -
KLMA_80074_M8_COPII_common_ERGLA_Ypt1p_Uso1p_bug1p_Bet3p_Bet5p_Trs20p_Trs23p_Trs31p_Trs33p COPII fusion | H2O [cytoplasm] + GTP [cytoplasm] + KLMA 80074 M8 COP coated [cytoplasm] → H+ [cytoplasm] + phosphate [cytoplasm] + GDP [cytoplasm] + KLMA 80074 M8[Golgi] [Golgi] | several | - | - | -
KLMA 80074 M9 ERAD misfold sec Kar2p complex | 13 H2O[endoplasmic reticulum] + 13 ATP [endoplasmic reticulum] + KLMA_80074_M9 [endoplasmic reticulum] → 13 H+[endoplasmic reticulum] + 13 phosphate [endoplasmic reticulum] + 13 ADP [endoplasmic reticulum] + KLMA_80074_M9_misf [endoplasmic reticulum] | several | - | - | -
KLMA_80074_M9_ER demanosylation_s_ERAD3A_sec_Mns1p_complex | 3 H2O[endoplasmic reticulum] + KLMA_80074_M9_misf_G1 [endoplasmic reticulum] → 3 D-mannose [endoplasmic reticulum] + KLMA_80074_M9_misf_G2 [endoplasmic reticulum] | several | - | - | -
KLMA_80074_M9_ERNG_FL_NG_Htm1p_Pdi1P complex ER demanosylation | 3 H2O[endoplasmic reticulum] + KLMA_80074_M9_misf_G2 [endoplasmic reticulum] → 3 D-mannose [endoplasmic reticulum] + KLMA_80074_M9_misf_G3 [endoplasmic reticulum] | several | - | - | -
KLMA 80074 M9 cycle accumulation sec acc kar2p complex | 130 H2O[endoplasmic reticulum] + 130 ATP [endoplasmic reticulum] + KLMA_80074_M9_misf2 [endoplasmic reticulum] → 130 H+[endoplasmic reticulum] + 130 phosphate [endoplasmic reticulum] + 130 ADP [endoplasmic reticulum] + KLMA_80074_M9_misfolding_acc [endoplasmic reticulum] | several | - | - | -
KLMA 80101 ERAD misfold sec Kar2p complex | 14 H2O[endoplasmic reticulum] + 14 ATP [endoplasmic reticulum] + KLMA_80101 [endoplasmic reticulum] → 14 H+[endoplasmic reticulum] + 14 phosphate [endoplasmic reticulum] + 14 ADP [endoplasmic reticulum] + KLMA_80101_misf [endoplasmic reticulum] | several | - | - | -
KLMA 80101 cycle accumulation sec acc kar2p complex | 140 H2O[endoplasmic reticulum] + 140 ATP [endoplasmic reticulum] + KLMA_80101_misf2 [endoplasmic reticulum] → 140 H+[endoplasmic reticulum] + 140 phosphate [endoplasmic reticulum] + 140 ADP [endoplasmic reticulum] + KLMA_80101_misfolding_acc [endoplasmic reticulum] | several | - | - | -
KLMA_80101_COPII_TransM_ERGL1B_sec_Sec12p_Sar1p_Sec23p_Sec24p_Bet1p_Bos1p_complex Pre budding complex forming for soluble proteins | H2O[endoplasmic reticulum] + GTP [endoplasmic reticulum] + KLMA_80101 [endoplasmic reticulum] → H+[endoplasmic reticulum] + GDP [endoplasmic reticulum] + phosphate [endoplasmic reticulum] + KLMA_80101_COP_coated [endoplasmic reticulum] | several | - | - | -
KLMA_80101_COPII_common_ERGLA_Sec12p_Sar1p_Sec23p_Sec24p_Erv29p COPII formation | KLMA_80101_COP_coated [endoplasmic reticulum] → KLMA 80101 COP coated [cytoplasm] | several | - | - | -
KLMA_80101_COPII_common_ERGLA_Ypt1p_Uso1p_bug1p_Bet3p_Bet5p_Trs20p_Trs23p_Trs31p_Trs33p COPII fusion | H2O [cytoplasm] + GTP [cytoplasm] + KLMA 80101 COP coated [cytoplasm] → H+ [cytoplasm] + phosphate [cytoplasm] + GDP [cytoplasm] + KLMA_80101[Golgi] [Golgi] | several | - | - | -
KLMA_80106_ERNG_FLI_NG_Cwh41p_complex ER Glycan trimming I | 2 H2O[endoplasmic reticulum] + KLMA_80106_G3M9 [endoplasmic reticulum] → 2 D-glucose[endoplasmic reticulum] + KLMA_80106_G2M9 [endoplasmic reticulum] | several | - | - | -
KLMA_80106_ERNG_FLII_NG_Rot2p_complex ER Glycan trimming II | 2 H2O[endoplasmic reticulum] + KLMA_80106_G2M9 [endoplasmic reticulum] → 2 D-glucose[endoplasmic reticulum] + KLMA_80106_G1M9 [endoplasmic reticulum] | several | - | - | -
KLMA_80106_ERNG_FLIII_NG_Rot2p_complex ER Glycan trimming III | 2 H2O[endoplasmic reticulum] + KLMA_80106_G1M9 [endoplasmic reticulum] → 2 D-glucose[endoplasmic reticulum] + KLMA_80106_M9 [endoplasmic reticulum] | several | - | - | -
KLMA_80106_ERNG_FLIV_NG_Mns1p_complex ER demanosylation I | 2 H2O[endoplasmic reticulum] + KLMA_80106_M9 [endoplasmic reticulum] → 2 D-mannose [endoplasmic reticulum] + KLMA_80106_M8 [endoplasmic reticulum] | several | - | - | -
KLMA_80106_M8_COPII_TransM_ERGL1B_sec_Sec12p_Sar1p_Sec23p_Sec24p_Bet1p_Bos1p_complex Pre budding complex forming for soluble proteins | H2O[endoplasmic reticulum] + GTP [endoplasmic reticulum] + KLMA_80106_M8 [endoplasmic reticulum] → H+[endoplasmic reticulum] + GDP [endoplasmic reticulum] + phosphate [endoplasmic reticulum] + KLMA_80106_M8_COP_coated [endoplasmic reticulum] | several | - | - | -
KLMA_80106_M8_COPII_common_ERGLA_Sec12p_Sar1p_Sec23p_Sec24p_Erv29p COPII formation | KLMA_80106_M8_COP_coated [endoplasmic reticulum] → KLMA 80106 M8 COP coated [cytoplasm] | several | - | - | -
KLMA_80106_M8_COPII_common_ERGLA_Ypt1p_Uso1p_bug1p_Bet3p_Bet5p_Trs20p_Trs23p_Trs31p_Trs33p COPII fusion | H2O [cytoplasm] + GTP [cytoplasm] + KLMA 80106 M8 COP coated [cytoplasm] → H+ [cytoplasm] + phosphate [cytoplasm] + GDP [cytoplasm] + KLMA 80106 M8[Golgi] [Golgi] | several | - | - | -
KLMA 80106 M9 ERAD misfold sec Kar2p complex | 7 H2O[endoplasmic reticulum] + 7 ATP [endoplasmic reticulum] + KLMA_80106_M9 [endoplasmic reticulum] → 7 H+[endoplasmic reticulum] + 7 phosphate [endoplasmic reticulum] + 7 ADP [endoplasmic reticulum] + KLMA_80106_M9_misf [endoplasmic reticulum] | several | - | - | -
KLMA_80106_M9_ER demanosylation_s_ERAD3A_sec_Mns1p_complex | 2 H2O[endoplasmic reticulum] + KLMA_80106_M9_misf_G1 [endoplasmic reticulum] → 2 D-mannose [endoplasmic reticulum] + KLMA_80106_M9_misf_G2 [endoplasmic reticulum] | several | - | - | -
KLMA_80106_M9_ERNG_FL_NG_Htm1p_Pdi1P complex ER demanosylation | 2 H2O[endoplasmic reticulum] + KLMA_80106_M9_misf_G2 [endoplasmic reticulum] → 2 D-mannose [endoplasmic reticulum] + KLMA_80106_M9_misf_G3 [endoplasmic reticulum] | several | - | - | -
KLMA 80106 M9 cycle accumulation sec acc kar2p complex | 70 H2O[endoplasmic reticulum] + 70 ATP [endoplasmic reticulum] + KLMA_80106_M9_misf2 [endoplasmic reticulum] → 70 H+[endoplasmic reticulum] + 70 phosphate [endoplasmic reticulum] + 70 ADP [endoplasmic reticulum] + KLMA_80106_M9_misfolding_acc [endoplasmic reticulum] | several | - | - | -
KLMA_80122_GPI_removal of the unsaturated acyl chain at the sn-2 position of diacylglycerol to form lyso-GPI_Per1p | H2O[endoplasmic reticulum] + KLMA_80122_GPI_G2 [endoplasmic reticulum] → oleate [endoplasmic reticulum] + KLMA_80122_GPI_G3 [endoplasmic reticulum] | several | - | - | -
KLMA_80122_GPI_G6_OG_M1_M9_ER demanosylation_s_ERAD3A_sec_Mns1p_complex | H2O[endoplasmic reticulum] + KLMA_80122_GPI_G6_OG_M1_M9_misf_G1 [endoplasmic reticulum] → D-mannose [endoplasmic reticulum] + KLMA_80122_GPI_G6_OG_M1_M9_misf_G2 [endoplasmic reticulum] | several | - | - | -
KLMA_80122_GPI_G6_OG_M1_M9_ERNG_FL_NG_Htm1p_Pdi1P complex ER demanosylation | H2O[endoplasmic reticulum] + KLMA_80122_GPI_G6_OG_M1_M9_misf_G2 [endoplasmic reticulum] → D-mannose [endoplasmic reticulum] + KLMA_80122_GPI_G6_OG_M1_M9_misf_G3 [endoplasmic reticulum] | several | - | - | -
KLMA 80122 GPI G6 OG M1 M9 GPImisfoldII | H2O[endoplasmic reticulum] + KLMA_80122_GPI_G6_OG_M1_M9_misf_G3 [endoplasmic reticulum] → 6-O-2-O-alpha-D-mannosyl-(1-2)-{alpha-D-mannosyl-2-O-((2-aminoethyl)phosphoryl)-(1-2)-alpha-D-mannosyl-(1-6)-2-O-((2-aminoethyl)phosphoryl)-alpha-D-mannosyl-(1-4)-alpha-D-glucosaminyl}-O-inositol-P-ceramide C (C26) [endoplasmic reticulum] + KLMA_80122_GPI_G6_OG_M1_M9_misf_G4 [endoplasmic reticulum] | several | - | - | -
KLMA 80122 GPI G6 OG M1 M9 cycle accumulation sec acc kar2p complex | 100 H2O[endoplasmic reticulum] + 100 ATP [endoplasmic reticulum] + KLMA_80122_GPI_G6_OG_M1_M9_misf2 [endoplasmic reticulum] → 100 H+[endoplasmic reticulum] + 100 phosphate [endoplasmic reticulum] + 100 ADP [endoplasmic reticulum] + KLMA_80122_GPI_G6_OG_M1_M9_misfolding_acc [endoplasmic reticulum] | several | - | - | -
KLMA_80123_ERNG_FLI_NG_Cwh41p_complex ER Glycan trimming I | H2O[endoplasmic reticulum] + KLMA_80123_G3M9 [endoplasmic reticulum] → D-glucose[endoplasmic reticulum] + KLMA_80123_G2M9 [endoplasmic reticulum] | several | - | - | -
KLMA_80123_ERNG_FLII_NG_Rot2p_complex ER Glycan trimming II | H2O[endoplasmic reticulum] + KLMA_80123_G2M9 [endoplasmic reticulum] → D-glucose[endoplasmic reticulum] + KLMA_80123_G1M9 [endoplasmic reticulum] | several | - | - | -
KLMA_80123_ERNG_FLIII_NG_Rot2p_complex ER Glycan trimming III | H2O[endoplasmic reticulum] + KLMA_80123_G1M9 [endoplasmic reticulum] → D-glucose[endoplasmic reticulum] + KLMA_80123_M9 [endoplasmic reticulum] | several | - | - | -